Cardiolipin Biosynthesis CL(i-13:0/a-25:0/i-17:0/i-24:0) (SMP0056775, PW057693)

Organism: Homo sapiens
Category: Disease

Description
Cardiolipin (CL) is an important component of the inner mitochondrial membrane where it constitutes about 20% of the total lipid composition. It is essential for the optimal function of numerous enzymes that are involved in mitochondrial energy metabolism. (Wikipedia) Cardiolipin biosynthesis occurs mainly in the mitochondria, but there also exists an alternative synthesis route for CDP-diacylglycerol that takes place in the endoplasmic reticulum. This second route may supplement this pathway. All membrane-localized enzymes are coloured dark green in the image. First, dihydroxyacetone phosphate (or glycerone phosphate) from glycolysis is used by the cytosolic enzyme glycerol-3-phosphate dehydrogenase [NAD(+)] to synthesize sn-glycerol 3-phosphate. Second, the mitochondrial outer membrane enzyme glycerol-3-phosphate acyltransferase esterifies an acyl-group to the sn-1 position of sn-glycerol 3-phosphate to form 1-acyl-sn-glycerol 3-phosphate (lysophosphatidic acid or LPA). Third, the enzyme 1-acyl-sn-glycerol-3-phosphate acyltransferase converts LPA into phosphatidic acid (PA or 1,2-diacyl-sn-glycerol 3-phosphate) by esterifying an acyl-group to the sn-2 position of the glycerol backbone. PA is then transferred to the inner mitochondrial membrane to continue cardiolipin synthesis. Fourth, magnesium-dependent phosphatidate cytidylyltransferase catalyzes the conversion of PA into CDP-diacylglycerol. Fifth, CDP-diacylglycerol--glycerol-3-phosphate 3-phosphatidyltransferase synthesizes phosphatidylglycerophosphate (PGP). Sixth, phosphatidylglycerophosphatase and protein-tyrosine phosphatase dephosphorylates PGP to form phosphatidylglycerol (PG). Last, cardiolipin synthase catalyzes the synthesis of cardiolipin by transferring a phosphatidyl group from a second CDP-diacylglycerol to PG. It requires a divalent metal cation cofactor. Newly synthesized cardiolipins undergo remodeling, a process carried out by the enzyme tafazzin. A mutated tafazzin gene disrupts this post-synthetic remodeling and causes Barth syndrome (BTHS), an X-linked human disease (PMID: 16973164). BTHS patients seem to lack acyl specificity and consequently, many potential cardiolipin species can exist (PMID: 16226238).

Proteins
Phosphatidate cytidylyltransferase 2 (CDS2, O95674); Cardiolipin synthase (CRLS1, Q9UJA2); CDP-diacylglycerol--glycerol-3-phosphate 3-phosphatidyltransferase, mitochondrial (PGS1, Q32NB8); Glycerol-3-phosphate acyltransferase 1, mitochondrial (GPAM, Q9HCL2); Glycerol-3-phosphate dehydrogenase [NAD(+)], cytoplasmic (GPD1, P21695); Phosphatidylglycerophosphatase and protein-tyrosine phosphatase 1 (PTPMT1, Q8WUK0); 1-acyl-sn-glycerol-3-phosphate acyltransferase epsilon (AGPAT5, Q9NUQ2)

Metabolites
Anteisopentacosanoyl-CoA; CDP-DG(i-13:0/a-25:0); CDP-DG(i-17:0/i-24:0); CL(i-13:0/a-25:0/i-17:0/i-24:0); Coenzyme A; Cytidine monophosphate; Cytidine triphosphate; Dihydroxyacetone phosphate; Glycerol 3-phosphate; Hydrogen Ion; Isotridecanoyl-CoA; LPA(i-13:0/0:0); NAD; NADH; PA(i-13:0/a-25:0); PG(i-13:0/a-25:0); PGP(i-13:0/a-25:0); Phosphate; Pyrophosphate; Water

Reactions
1. NADH + Dihydroxyacetone phosphate + Hydrogen Ion => NAD + Glycerol 3-phosphate; catalyst: Glycerol-3-phosphate dehydrogenase [NAD(+)], cytoplasmic (GPD1)
2. Isotridecanoyl-CoA + Glycerol 3-phosphate => Coenzyme A + LPA(i-13:0/0:0); catalyst: Glycerol-3-phosphate acyltransferase 1, mitochondrial (GPAM)
3. LPA(i-13:0/0:0) + Anteisopentacosanoyl-CoA => Coenzyme A + PA(i-13:0/a-25:0); catalyst: 1-acyl-sn-glycerol-3-phosphate acyltransferase epsilon (AGPAT5)
4. Cytidine triphosphate + PA(i-13:0/a-25:0) => CDP-DG(i-13:0/a-25:0) + Pyrophosphate; catalyst: Phosphatidate cytidylyltransferase 2 (CDS2); EC 2.7.7.41
5. CDP-DG(i-13:0/a-25:0) + Glycerol 3-phosphate => Cytidine monophosphate + PGP(i-13:0/a-25:0); catalyst: CDP-diacylglycerol--glycerol-3-phosphate 3-phosphatidyltransferase, mitochondrial (PGS1); EC 2.7.8.5
6. Water + PGP(i-13:0/a-25:0) => PG(i-13:0/a-25:0) + Phosphate; catalyst: Phosphatidylglycerophosphatase and protein-tyrosine phosphatase 1 (PTPMT1)
7. PG(i-13:0/a-25:0) + CDP-DG(i-17:0/i-24:0) => CL(i-13:0/a-25:0/i-17:0/i-24:0) + Cytidine monophosphate; catalyst: Cardiolipin synthase (CRLS1)

Linked pathways
Glycolysis via Dihydroxyacetone phosphate

References
PMID 16678169, PMID 21173190, PMID 22409430, PMID 18238778, PMID 16460752, PMID 24549054, PMID 7772607, PMID 14702039, PMID 17974005